One subsystem of Marvinbryantia_formatexigens_I_52_DSM_14469 (opencobra/cobratoolbox), a genome-scale metabolic model of Marvinbryantia formatexigens: 11 reactions and 11 genes.

reaction | equation | compartment | EC | gene rule | PMID
adenylsuccinate lyase | N6-(1,2-Dicarboxyethyl)-AMP <-> AMP + Fumarate | cytosol | 4.3.2.2 | 478749.5.peg.890 | -
adenylosuccinate lyase | (S)-2-[5-Amino-1-(5-phospho-D-ribosyl)imidazole-4-carboxamido]succinate <-> Fumarate + 5-Amino-1-(5-Phospho-D-ribosyl)imidazole-4-carboxamide | cytosol | 4.3.2.2 | 478749.5.peg.890 | -
phosphoribosylaminoimidazolecarboxamide formyltransferase | 5-Amino-1-(5-Phospho-D-ribosyl)imidazole-4-carboxamide + 10-Formyltetrahydrofolate <-> 5-Formamido-1-(5-phospho-D-ribosyl)imidazole-4-carboxamide + 5,6,7,8-Tetrahydrofolate | cytosol | 2.1.2.3 | 478749.5.peg.1078 | -
IMP cyclohydrolase | H2O + IMP <-> 5-Formamido-1-(5-phospho-D-ribosyl)imidazole-4-carboxamide | cytosol | 2.1.2.3, 3.5.4.10 | 478749.5.peg.1077 | -
glutamine phosphoribosyldiphosphate amidotransferase | H2O + L-glutamine + 5-Phospho-alpha-D-ribose 1-diphosphate -> L-glutamate(1-) + Diphosphate + 5-Phospho-beta-D-ribosylamine | cytosol | 2.4.2.14 | 478749.5.peg.429 or 478749.5.peg.889 | -
phosphoribosylglycinamide synthetase | Glycine + ATP + 5-Phospho-beta-D-ribosylamine -> H+ + phosphate + ADP + N1-(5-Phospho-D-ribosyl)glycinamide | cytosol | - | 478749.5.peg.2675 | -
phosphoribosylglycinamide formyltransferase, irreversible | 10-Formyltetrahydrofolate + N1-(5-Phospho-D-ribosyl)glycinamide -> H+ + 5,6,7,8-Tetrahydrofolate + N2-Formyl-N1-(5-phospho-D-ribosyl)glycinamide | cytosol | - | 478749.5.peg.2674 | -
phosphoribosylformylglycinamidine synthase | H2O + ATP + L-glutamine + N2-Formyl-N1-(5-phospho-D-ribosyl)glycinamide -> H+ + L-glutamate(1-) + phosphate + ADP + 2-(Formamido)-N1-(5-phospho-D-ribosyl)acetamidine | cytosol | 6.3.5.3 | 478749.5.peg.233 | -
phosphoribosylaminoimidazole synthase | ATP + 2-(Formamido)-N1-(5-phospho-D-ribosyl)acetamidine -> 2 H+ + phosphate + 5-amino-1-(5-phospho-D-ribosyl)imidazole + ADP | cytosol | 6.3.3.1 | 478749.5.peg.2673 | -
Phosphoribosylaminoimidazole carboxylase | 5-amino-1-(5-phospho-D-ribosyl)imidazole + ATP + Bicarbonate -> H+ + phosphate + 5-amino-1-(5-phospho-D-ribosyl)imidazole-4-carboxylate + ADP | cytosol | - | 478749.5.peg.2672 | -
phosphoribosylaminoimidazolesuccinocarboxamide synthase | 5-amino-1-(5-phospho-D-ribosyl)imidazole-4-carboxylate + ATP + L-aspartate(1-) -> H+ + phosphate + ADP + (S)-2-[5-Amino-1-(5-phospho-D-ribosyl)imidazole-4-carboxamido]succinate | cytosol | 6.3.2.6 | 478749.5.peg.1631 | -

Genes: 478749.5.peg.890, 478749.5.peg.1078, 478749.5.peg.2672, 478749.5.peg.2674, 478749.5.peg.429, 478749.5.peg.889, 478749.5.peg.1077, 478749.5.peg.2675, 478749.5.peg.2673, 478749.5.peg.1631, 478749.5.peg.233

Subsystem: Purine synthesis